Model Exported from COBRA Toolbox (emilpaulitz/PCM): MetaCyc:photorespiration III
Organism: Arabidopsis thaliana
4 reactions and 7 genes.

- O2, oxygen + Ribulose 1,5-bisphosphate + 3 rubisco carboxylation/oxygenation constraint -> 2 H+, proton + 3-Phosphoglycerate + 2-Phosphoglycolate in the chloroplast. RuBisCO (EC 4.1.1.39), encoded by (rbcL_GeneID:10351912_ribulose and RBCS1A [At1g67090]) or (rbcL_GeneID:10351912_ribulose and RBCS3B [At5g38410]) or (rbcL_GeneID:10351912_ribulose and RBCS2B [At5g38420]) or (rbcL_GeneID:10351912_ribulose and RBCS1B [At5g38430]). Rhea 36631, 36632; KEGG R03140; MetaNetX MNXR191183.
- H2O, water + 2-Phosphoglycolate -> Orthophosphate + Glycolate in the chloroplast. 2-phosphoglycolate phosphohydrolase (EC 3.1.3.18), encoded by lcl_JAAGAX010000017.1_prot_KAF2286399.1_2077 or lcl_JAAGAX010000017.1_prot_KAF2286418.1_2058. Rhea 14369, 14370; KEGG R01334; MetaNetX MNXR102543.
- NADH + Hydroxypyruvate -> NAD+ + Glycerate in the chloroplast. D-glycerate:NAD+ 2-oxidoreductase (EC 1.1.1.26, 1.1.1.29, 1.1.1.81), no gene assigned. Rhea 17905, 17906; KEGG R01388; MetaNetX MNXR100325. Imported from aragem model, gpr from Uniprot
- Adenosine 5-triphosphate + Glycerate -> Adenosine 5-diphosphate + H+, proton + 3-Phosphoglycerate in the chloroplast. GCEA kinase (EC 2.7.1.31), no gene assigned. Rhea 23516, 23517; KEGG R01514; MetaNetX MNXR100328.